Glycolysis/Gluconeogenesis in an organism or community that the file does not name
Subsystem of iJL208 with inactive CHTNDAe (jclachance/iJL208), a genome-scale metabolic model of an organism or community that the file does not name. It holds 12 reactions and 15 genes.

1. dihydroxyacetone kinase, EC 2.7.1.29
   ATP + Dihydroxyacetone => ADP + Dihydroxyacetone phosphate + H+  (cytosol)
   Genes: Mfl229 Closed in the default model.

2. fructose-bisphosphate aldolase, EC 4.1.2.13
   D-Fructose 1,6-bisphosphate <=> Dihydroxyacetone phosphate + Glyceraldehyde 3-phosphate  (cytosol)
   Genes: Mfl644

3. triose-phosphate isomerase, EC 5.3.1.1
   Dihydroxyacetone phosphate <=> Glyceraldehyde 3-phosphate  (cytosol)
   Genes: tpiA [Mfl504]

4. glyceraldehyde-3-phosphate dehydrogenase, EC 1.2.1.12, 1.2.1.59
   Glyceraldehyde 3-phosphate + Nicotinamide adenine dinucleotide + Phosphate <=> 3-Phospho-D-glyceroyl phosphate + H+ + Nicotinamide adenine dinucleotide - reduced  (cytosol)
   Genes: Mfl578

5. phosphoglycerate kinase, EC 2.7.2.3
   3-Phospho-D-glycerate + ATP <=> 3-Phospho-D-glyceroyl phosphate + ADP  (cytosol)
   Genes: pgk [Mfl577]

6. glyceraldehyde-3-phosphate dehydrogenase (NADP)
   Glyceraldehyde 3-phosphate + H2O + Nicotinamide adenine dinucleotide phosphate <=> 3-Phospho-D-glycerate + 2 H+ + Nicotinamide adenine dinucleotide phosphate - reduced  (cytosol)
   Genes: putA [Mfl259]

7. phosphoglycerate mutase, EC 5.4.2.1, 5.4.2.11, 5.4.2.12
   D-Glycerate 2-phosphate <=> 3-Phospho-D-glycerate  (cytosol)
   Genes: Mfl502

8. enolase, EC 4.2.1.11
   D-Glycerate 2-phosphate <=> H2O + Phosphoenolpyruvate  (cytosol)
   Genes: eno [Mfl468]

9. hexokinase (D-glucose:ATP), EC 2.7.1.1, 2.7.1.2
   ATP + D-Glucose => ADP + D-Glucose 6-phosphate + H+  (cytosol)
   Genes: Mfl497

10. glucose-6-phosphate isomerase, EC 5.3.1.9
   D-Glucose 6-phosphate <=> D-Fructose 6-phosphate  (cytosol)
   Genes: pgi [Mfl254]

11. phosphofructokinase, EC 2.7.1.11
   ATP + D-Fructose 6-phosphate => ADP + D-Fructose 1,6-bisphosphate + H+  (cytosol)
   Genes: pfkA [Mfl174]

12. pyruvate dehydrogenase, EC 1.2.1, 1.2.1.51, 1.2.4.1
   Coenzyme A + Nicotinamide adenine dinucleotide + Pyruvate => Acetyl-CoA + CO2 + Nicotinamide adenine dinucleotide - reduced  (cytosol)
   Genes: Mfl041 and Mfl042 and (Mfl039 and Mfl040)

Genes: Mfl229, eno, Mfl644, Mfl578, putA, Mfl497, Mfl041, Mfl042, Mfl039, Mfl040, pfkA, pgi, pgk, Mfl502, tpiA